Starch and sucrose metabolism in Streptococcus agalactiae MRI Z1 012
Subsystem of AGORA2 Streptococcus agalactiae MRI Z1 012, a genome-scale metabolic model of Streptococcus agalactiae MRI Z1 012, version 2.01. It holds 19 reactions and 12 genes.

1. beta-fructofuranosidase (FFSD), EC 3.2.1.26
   H2O + Sucrose 6-phosphate => D-Fructose + D-Glucose 6-phosphate  (cytosol)
   MetaNetX MNXR82862

2. glycogen synthase (ADPGlc) (GLCS1), EC 2.4.1.21
   ADP alpha-D-glucoside(2-) => ADP + Glycogen + H+  (cytosol)
   Genes: SAG0139_RS114765
   MetaNetX MNXR80378

3. glycogen phosphorylase (GLCP)
   Glycogen + phosphate => D-Glucose 1-phosphate  (cytosol)
   Genes: SAG0139_RS112385 or glgP [WP_000197731.1]
   MetaNetX MNXR93939

4. 3 phospho D glyceroyl phosphate alpha D glucose 1 phosphate 6 phosphotransferase (G16BPSi)
   3-Phospho-D-glyceroyl phosphate + D-Glucose 1-phosphate => 3-Phospho-D-glycerate + Alpha-D-Glucose 1,6-bisphosphate  (cytosol)
   Genes: SAG0139_RS116295

5. D Glucose 1 phosphate D glucose 1 phosphate 6 phosphotransferase irreversible (G1PPTi)
   2 D-Glucose 1-phosphate + H+ => Alpha-D-Glucose 1,6-bisphosphate + D-glucose  (cytosol)
   Genes: WP_001062634.1

6. Sucrose:sucrose 1F-beta-D-fructosyltransferase (S1FBFRCTSLT)
   2 Sucrose <=> 1F-beta-D-Fructosylsucrose + D-glucose  (cytosol)
   Genes: WP_000276185.1 or SAG0139_RS118405

7. Maltodextrin phosphorylase (maltopentaose) (MLTP1), EC 2.4.1.1
   maltopentaose + phosphate <=> D-Glucose 1-phosphate + Maltotetraose  (cytosol)
   Genes: SAG0139_RS112385 or glgP [WP_000197731.1]
   MetaNetX MNXR83380

8. Maltodextrin phosphorylase (maltohexaose) (MLTP2), EC 2.4.1.1
   Maltohexaose + phosphate <=> D-Glucose 1-phosphate + maltopentaose  (cytosol)
   Genes: SAG0139_RS112385 or glgP [WP_000197731.1]
   MetaNetX MNXR39735

9. Maltodextrin phosphorylase (maltoheptaose) (MLTP3), EC 2.4.1.1
   maltoheptaose + phosphate <=> D-Glucose 1-phosphate + Maltohexaose  (cytosol)
   Genes: glgP [WP_000197731.1] or SAG0139_RS112385
   MetaNetX MNXR39736

10. Amylomaltase (maltohexaose) (AMALT4), EC 2.4.1.25
   Maltose + Maltohexaose => D-glucose + maltoheptaose  (cytosol)
   Genes: SAG0139_RS112380
   MetaNetX MNXR94166

11. Amylomaltase (maltopentaose) (AMALT3), EC 2.4.1.25
   Maltose + maltopentaose => D-glucose + Maltohexaose  (cytosol)
   Genes: SAG0139_RS112380
   MetaNetX MNXR94165

12. Amylomaltase (maltotetraose) (AMALT2), EC 2.4.1.25
   Maltose + Maltotetraose => D-glucose + maltopentaose  (cytosol)
   Genes: SAG0139_RS112380
   MetaNetX MNXR94164

13. maltose-6-phosphate hydrolase (MALT6PH), EC 3.2.1.122
   H2O + Maltose 6-phosphate => D-Glucose 6-phosphate + D-glucose  (cytosol)
   MetaNetX MNXR93691

14. Maltodextrin Glucosidase (Maltotriose) (MLTG1), EC 3.2.1.20
   H2O + maltotriose => D-glucose + Maltose  (cytosol)
   MetaNetX MNXR101619

15. Amylomaltase (maltotriose) (AMALT1), EC 2.4.1.25
   Maltose + maltotriose => D-glucose + Maltotetraose  (cytosol)
   Genes: SAG0139_RS112380
   MetaNetX MNXR94163

16. maltose O-acetyltransferase (MALTATr), EC 2.3.1.79
   Acetyl-CoA + Maltose <=> Acetyl-maltose + CoA  (cytosol)
   Genes: SAG0139_RS115350
   MetaNetX MNXR3392

17. pullulane hydrolysis by alpha-1,6 pullulanase and alpha-amylase (PULLe), EC 3.2.1.41
   399 H2O + pullulan (n=1200 repeat units, alpha-1,4 and alph-1,6 bounds) => 400 maltotriose  (extracellular space)

18. trehalose-6-phosphate hydrolase (TRE6PH), EC 3.2.1.93
   H2O + alpha,alpha-Trehalose 6-phosphate => D-Glucose 6-phosphate + D-glucose  (cytosol)
   Genes: SAG0139_RS117645
   MetaNetX MNXR93690

19. Alpha, Alpha-Trehalase (TREH), EC 3.2.1.28
   H2O + Trehalose => 2 D-glucose  (cytosol)
   Genes: SAG0139_RS114000 or WP_000966723.1
   KEGG R06103; MetaNetX MNXR95163